HS_578T (SysBioChalmers/EnzymeConstrained_humanModels): Ascorbate and aldarate metabolism
Organism: Homo sapiens
3 reactions and 6 genes.

1. HMR_6396
   dehydroascorbic acid + H+ + NADPH → ascorbate + NADP+  (cytosol)
   Genes: GLRX2 or GLRX

2. HMR_8345
   D-glucurono-6,3-lactone + H2O ⇌ glucuronate + H+  (endoplasmic reticulum)

3. HMR_8349, EC 1.2.1.3
   D-glucurono-6,3-lactone + 2 H2O + NAD+ → D-glucarate + 3 H+ + NADH  (cytosol)
   Genes: ALDH3A2 or ALDH1B1 or ALDH9A1 or ALDH7A1